One subsystem of Enterobacter-Hormaechei (paromita98/RECONSTRUCTION-OF-GENOME-SCALE-METABOLIC-MODEL), a genome-scale metabolic model of Enterobacter hormaechei: 49 reactions and 5 genes.

reaction | equation | compartment | EC | gene rule | PMID
UTP:alpha-D-glucose-1-phosphate uridylyltransferase | UTP + Glucose-1-phosphate <=> PPi + UDP-glucose | cytosol | 2.7.7.64, 2.7.7.9 | NZ_CP035385_1_2655725_2654880 or NZ_CP035385_1_3086434_3085547 | -
CTP:phosphatidate cytidyltransferase | CTP + 1,2-diacyl-sn-glycerol 3-phosphate <=> PPi + H+ + CDP-diacylglycerol | cytosol | 2.7.7.41 | NZ_CP035385_1_821684_822538 | -
CDPdiacylglycerol:sn-glycerol-3-phosphate 3-phosphatidyltransferase | Glycerol-3-phosphate + CDP-diacylglycerol <=> CMP + Phosphatidylglycerophosphate | cytosol | 2.7.8.5 | NZ_CP035385_1_2913541_2912996 | -
Phosphatidylglycerophosphate phosphohydrolase | H2O + Phosphatidylglycerophosphate => Phosphate + H+ + Phosphatidylglycerol | cytosol | 3.1.3.27 | NZ_CP035385_1_3504638_3504006 | -
Phosphatidylglycerol phosphate phosphatase (Ecoli) | H2O + Phosphatidylglycerophosphate => Phosphate + H+ + Phospatidylglycerol (Ecoli) | cytosol | 3.1.3.27 | NZ_CP035385_1_3504638_3504006 | -
CDP-diacylglycerol synthetase (n-C12:0) | CTP + 1,2-didodecanoyl-sn-glycerol 3-phosphate => PPi + H+ + CDP-1,2-didodecanoylglycerol | cytosol | 2.7.7.41 | NZ_CP035385_1_821684_822538 | -
Phosphatidylglycerol synthase (n-C12:0) | Glycerol-3-phosphate + CDP-1,2-didodecanoylglycerol => CMP + Phosphatidylglycerophosphate didodecanoyl | cytosol | 2.7.8.5 | NZ_CP035385_1_2913541_2912996 | -
phosphatidylglycerol phosphate phosphatase (n-C14:0) | H2O + Phosphatidylglycerophosphate didodecanoyl => Phosphate + H+ + Phosphatidylglycerol didodecanoyl | cytosol | 3.1.3.27 | NZ_CP035385_1_3504638_3504006 | -
CDP-diacylglycerol synthetase (n-C14:0) | CTP + 1,2-ditetradecanoyl-sn-glycerol 3-phosphate => PPi + H+ + CDP-1,2-ditetradecanoylglycerol | cytosol | 2.7.7.41 | NZ_CP035385_1_821684_822538 | -
Phosphatidylglycerol synthase (n-C14:0) | Glycerol-3-phosphate + CDP-1,2-ditetradecanoylglycerol => CMP + Phosphatidylglycerophosphate ditetradecanoyl | cytosol | 2.7.8.5 | NZ_CP035385_1_2913541_2912996 | -
phosphatidylglycerol phosphate phosphatase (n-C14:0) | H2O + Phosphatidylglycerophosphate ditetradecanoyl => Phosphate + H+ + Phosphatidylglycerol ditetradecanoyl | cytosol | 3.1.3.27 | NZ_CP035385_1_3504638_3504006 | -
CDP-diacylglycerol synthetase (n-C14:1) | CTP + 1,2-ditetradec-7-enoyl-sn-glycerol 3-phosphate => PPi + H+ + CDP-1,2-ditetradec-7-enoylglycerol | cytosol | 2.7.7.41 | NZ_CP035385_1_821684_822538 | -
Phosphatidylglycerol synthase (n-C14:1) | Glycerol-3-phosphate + CDP-1,2-ditetradec-7-enoylglycerol => CMP + Phosphatidylglycerophosphate ditetradec-7-enoyl | cytosol | 2.7.8.5 | NZ_CP035385_1_2913541_2912996 | -
phosphatidylglycerol phosphate phosphatase (n-C14:1) | H2O + Phosphatidylglycerophosphate ditetradec-7-enoyl => Phosphate + H+ + Phosphatidylglycerol ditetradec-7-enoyl | cytosol | 3.1.3.27 | NZ_CP035385_1_3504638_3504006 | -
CDP-diacylglycerol synthetase (n-C16:0) | CTP + 1,2-dihexadecanoyl-sn-glycerol 3-phosphate => PPi + H+ + CDP-1,2-dihexadecanoylglycerol | cytosol | 2.7.7.41 | NZ_CP035385_1_821684_822538 | -
Phosphatidylglycerol synthase (n-C16:0) | Glycerol-3-phosphate + CDP-1,2-dihexadecanoylglycerol => CMP + Phosphatidylglycerophosphate dihexadecanoyl | cytosol | 2.7.8.5 | NZ_CP035385_1_2913541_2912996 | -
phosphatidylglycerol phosphate phosphatase (n-C16:0) | H2O + Phosphatidylglycerophosphate dihexadecanoyl => Phosphate + H+ + Phosphatidylglycerol dihexadecanoyl | cytosol | 3.1.3.27 | NZ_CP035385_1_3504638_3504006 | -
CDP-diacylglycerol synthetase (n-C16:1) | CTP + 1,2-dihexadec-9-enoyl-sn-glycerol 3-phosphate => PPi + H+ + CDP-1,2-dihexadec-9-enoylglycerol | cytosol | 2.7.7.41 | NZ_CP035385_1_821684_822538 | -
Phosphatidylglycerol synthase (n-C16:1) | Glycerol-3-phosphate + CDP-1,2-dihexadec-9-enoylglycerol => CMP + Phosphatidylglycerophosphate dihexadec-9-enoyl | cytosol | 2.7.8.5 | NZ_CP035385_1_2913541_2912996 | -
phosphatidylglycerol phosphate phosphatase (n-C16:1) | H2O + Phosphatidylglycerophosphate dihexadec-9-enoyl => Phosphate + H+ + Phosphatidylglycerol dihexadec-9-enoyl | cytosol | 3.1.3.27 | NZ_CP035385_1_3504638_3504006 | -
CDP-diacylglycerol synthetase (n-C18:0) | CTP + 1,2-dioctadecanoyl-sn-glycerol 3-phosphate => PPi + H+ + CDP-1,2-dioctadecanoylglycerol | cytosol | 2.7.7.41 | NZ_CP035385_1_821684_822538 | -
Phosphatidylglycerol synthase (n-C18:0) | Glycerol-3-phosphate + CDP-1,2-dioctadecanoylglycerol => CMP + Phosphatidylglycerophosphate dioctadecanoyl | cytosol | 2.7.8.5 | NZ_CP035385_1_2913541_2912996 | -
phosphatidylglycerol phosphate phosphatase (n-C18:0) | H2O + Phosphatidylglycerophosphate dioctadecanoyl => Phosphate + H+ + Phosphatidylglycerol dioctadecanoyl | cytosol | 3.1.3.27 | NZ_CP035385_1_3504638_3504006 | -
CDP-diacylglycerol synthetase (n-C18:1) | CTP + 1,2-dioctadec-11-enoyl-sn-glycerol 3-phosphate => PPi + H+ + CDP-1,2-dioctadec-11-enoylglycerol | cytosol | 2.7.7.41 | NZ_CP035385_1_821684_822538 | -
Phosphatidylglycerol synthase (n-C18:1) | Glycerol-3-phosphate + CDP-1,2-dioctadec-11-enoylglycerol => CMP + Phosphatidylglycerophosphate dioctadec-11-enoyl | cytosol | 2.7.8.5 | NZ_CP035385_1_2913541_2912996 | -
phosphatidylglycerol phosphate phosphatase (n-C18:1) | H2O + Phosphatidylglycerophosphate dioctadec-11-enoyl => Phosphate + H+ + Phosphatidylglycerol dioctadec-11-enoyl | cytosol | 3.1.3.27 | NZ_CP035385_1_3504638_3504006 | -
isoheptadecanoyl-phosphatidate cytidylyltransferase | CTP + 1,2-diisoheptadecanoyl-sn-glycerol 3-phosphate <=> PPi + H+ + CDP-1,2-diisoheptadecanoylglycerol | cytosol | 2.7.7.41 | NZ_CP035385_1_821684_822538 | -
isoheptadecanoyl-CDPdiacylglycerol:sn-glycerol-3-phosphate 3-phosphatidyltransferase | Glycerol-3-phosphate + CDP-1,2-diisoheptadecanoylglycerol <=> CMP + Diisoheptadecanoylphosphatidylglycerophosphate | cytosol | 2.7.8.5 | NZ_CP035385_1_2913541_2912996 | -
isoheptadecanoyl-Phosphatidylglycerophosphate phosphohydrolase | H2O + Diisoheptadecanoylphosphatidylglycerophosphate => Phosphate + H+ + Diisoheptadecanoylphosphatidylglycerol | cytosol | 3.1.3.27 | NZ_CP035385_1_3504638_3504006 | -
anteisoheptadecanoyl-phosphatidate cytidylyltransferase | CTP + 1,2-dianteisoheptadecanoyl-sn-glycerol 3-phosphate <=> PPi + H+ + CDP-1,2-dianteisoheptadecanoylglycerol | cytosol | 2.7.7.41 | NZ_CP035385_1_821684_822538 | -
anteisoheptadecanoyl-CDPdiacylglycerol:sn-glycerol-3-phosphate 3-phosphatidyltransferase | Glycerol-3-phosphate + CDP-1,2-dianteisoheptadecanoylglycerol <=> CMP + Dianteisoheptadecanoylphosphatidylglycerophosphate | cytosol | 2.7.8.5 | NZ_CP035385_1_2913541_2912996 | -
anteisoheptadecanoyl-Phosphatidylglycerophosphate phosphohydrolase | H2O + Dianteisoheptadecanoylphosphatidylglycerophosphate => Phosphate + H+ + Dianteisoheptadecanoylphosphatidylglycerol | cytosol | 3.1.3.27 | NZ_CP035385_1_3504638_3504006 | -
isotetradecanoyl-phosphatidate cytidylyltransferase | CTP + 1,2-diisotetradecanoyl-sn-glycerol 3-phosphate <=> PPi + H+ + CDP-1,2-diisotetradecanoylglycerol | cytosol | 2.7.7.41 | NZ_CP035385_1_821684_822538 | -
isotetradecanoyl-CDPdiacylglycerol:sn-glycerol-3-phosphate 3-phosphatidyltransferase | Glycerol-3-phosphate + CDP-1,2-diisotetradecanoylglycerol <=> CMP + Diisotetradecanoylphosphatidylglycerophosphate | cytosol | 2.7.8.5 | NZ_CP035385_1_2913541_2912996 | -
isotetradecanoyl-Phosphatidylglycerophosphate phosphohydrolase | H2O + Diisotetradecanoylphosphatidylglycerophosphate => Phosphate + H+ + Diisotetradecanoylphosphatidylglycerol | cytosol | 3.1.3.27 | NZ_CP035385_1_3504638_3504006 | -
isopentadecanoyl-phosphatidate cytidylyltransferase | CTP + 1,2-diisopentadecanoyl-sn-glycerol 3-phosphate <=> PPi + H+ + CDP-1,2-diisopentadecanoylglycerol | cytosol | 2.7.7.41 | NZ_CP035385_1_821684_822538 | -
isopentadecanoyl-CDPdiacylglycerol:sn-glycerol-3-phosphate 3-phosphatidyltransferase | Glycerol-3-phosphate + CDP-1,2-diisopentadecanoylglycerol <=> CMP + Diisopentadecanoylphosphatidylglycerophosphate | cytosol | 2.7.8.5 | NZ_CP035385_1_2913541_2912996 | -
isopentadecanoyl-Phosphatidylglycerophosphate phosphohydrolase | H2O + Diisopentadecanoylphosphatidylglycerophosphate => Phosphate + H+ + Diisopentadecanoylphosphatidylglycerol | cytosol | 3.1.3.27 | NZ_CP035385_1_3504638_3504006 | -
anteisopentadecanoyl-phosphatidate cytidylyltransferase | CTP + 1,2-dianteisopentadecanoyl-sn-glycerol 3-phosphate <=> PPi + H+ + CDP-1,2-dianteisopentadecanoylglycerol | cytosol | 2.7.7.41 | NZ_CP035385_1_821684_822538 | -
anteisopentadecanoyl-CDPdiacylglycerol:sn-glycerol-3-phosphate 3-phosphatidyltransferase | Glycerol-3-phosphate + CDP-1,2-dianteisopentadecanoylglycerol <=> CMP + Dianteisopentadecanoylphosphatidylglycerophosphate | cytosol | 2.7.8.5 | NZ_CP035385_1_2913541_2912996 | -
anteisopentadecanoyl-Phosphatidylglycerophosphate phosphohydrolase | H2O + Dianteisopentadecanoylphosphatidylglycerophosphate => Phosphate + H+ + Dianteisopentadecanoylphosphatidylglycerol | cytosol | 3.1.3.27 | NZ_CP035385_1_3504638_3504006 | -
isohexadecanoyl-phosphatidate cytidylyltransferase | CTP + 1,2-diisohexadecanoyl-sn-glycerol 3-phosphate <=> PPi + H+ + CDP-1,2-diisohexadecanoylglycerol | cytosol | 2.7.7.41 | NZ_CP035385_1_821684_822538 | -
isohexadecanoyl-CDPdiacylglycerol:sn-glycerol-3-phosphate 3-phosphatidyltransferase | Glycerol-3-phosphate + CDP-1,2-diisohexadecanoylglycerol <=> CMP + Diisohexadecanoylphosphatidylglycerophosphate | cytosol | 2.7.8.5 | NZ_CP035385_1_2913541_2912996 | -
isohexadecanoyl-Phosphatidylglycerophosphate phosphohydrolase | H2O + Diisohexadecanoylphosphatidylglycerophosphate => Phosphate + H+ + Diisohexadecanoylphosphatidylglycerol | cytosol | 3.1.3.27 | NZ_CP035385_1_3504638_3504006 | -
CDP-2-O-(3'-hydroxy)geranyl-3-O-geranyl-sn-glycerol synthase | CTP + 2-O-(3’-hydroxy)geranyl-3-O-geranyl-sn-glycerol => PPi + CDP-2-O-(3’-hydroxy)geranyl-3-O-geranyl-sn-glycerol | cytosol | 2.7.7.41 | NZ_CP035385_1_821684_822538 | -
PGP phosphatase | H2O + phosphatidylglycerolphosphate (1-oleoyl, 2-palmitoyl) => Phosphate + (2S)-2,3-dihydroxypropyl (2R)-2-(hexadecanoyloxy)-3-[(9Z)-octadec-9-enoyloxy]propyl phosphate | cytosol | 3.1.3.27 | NZ_CP035385_1_3504638_3504006 | -
phosphatidylglycerol phosphatase | H2O + phosphatidylglycerolphosphate (1,2-di-stearoyl) => Phosphate + phosphatidylglycerol (dioctadecanoyl, n-C18:0) | cytosol | 3.1.3.27 | NZ_CP035385_1_3504638_3504006 | -
phosphatidylglycerol phosphatase | H2O + 1,2-dipalmitoyl-phosphatidylglycerol-phosphate => Phosphate + (2R)-2,3-bis(hexadecanoyloxy)propyl (2S)-2,3-dihydroxypropyl phosphate | cytosol | 3.1.3.27 | NZ_CP035385_1_3504638_3504006 | -
phosphatidylglycerol phosphatase | H2O + Phosphatidylglycerophosphate (dihexadec-9-enoyl, n-C16:1) => Phosphate + phosphatidylglycerol (dihexadec-9-enoyl, n-C16:1) | cytosol | 3.1.3.27 | NZ_CP035385_1_3504638_3504006 | -

Subsystem: type I lipoteichoic acid biosynthesis (S. aureus)